One subsystem of blankName (saracardoso/Metabolic_Models), a genome-scale metabolic model of Homo sapiens: 32 reactions and 31 genes.

1. MAR03986
   2 chitin-component + H2O => chitobiose  (extracellular)
   Genes: CHIT1 or CHIA
   Evidence: PMID 17267599 Closed in the default model.

2. MAR03988, EC 3.2.1.52
   chitobiose + H2O => 2 N-acetylglucosamine  (lysosome)
   Genes: HEXB or HEXD or HEXA
   Evidence: PMID 10481922, 2423070, 6219664, 758959

3. MAR04124, EC 4.1.1.35
   H+ + UDP-glucuronate => CO2 + UDP-xylose  (endoplasmic reticulum)
   Genes: UXS1
   Evidence: PMID 11877387

4. MAR04494, EC 2.7.1.1
   ATP + glucosamine => ADP + glucosamine-6-phosphate + H+  (cytosol)
   Genes: GCK or HKDC1 or HK1 or HK2 or HK3
   Evidence: PMID 16906315, 7061426, 7150652, 8717435 Closed in the default model.

5. MAR04299, EC 3.5.99.6
   glucosamine-6-phosphate + H2O => fructose-6-phosphate + H+ + NH3  (cytosol)
   Genes: GNPDA1 or GNPDA2
   Evidence: PMID 10481053, 12965206, 14484386, 7577655 Closed in the default model.

6. MAR04300, EC 2.6.1.16
   fructose-6-phosphate + glutamine => glucosamine-6-phosphate + glutamate  (cytosol)
   Genes: GFPT2 or GFPT1
   Evidence: PMID 10806197, 1247594 Closed in the default model.

7. MAR04628, EC 2.3.1.4
   acetyl-CoA + glucosamine-6-phosphate => CoA + H+ + N-acetylglucosamine-6-phosphate  (cytosol)
   Genes: GNPNAT1
   Evidence: PMID 10777580, 13428743, 2390284

8. MAR04629, EC 3.5.1.25
   H2O + N-acetylglucosamine-6-phosphate => acetate + glucosamine-6-phosphate  (cytosol)
   Genes: AMDHD2 or CEMP1

9. MAR04631, EC 5.4.2.3
   N-acetylglucosamine-6-phosphate => N-acetylglucosamine-1-phosphate  (cytosol)
   Genes: PGM3
   Evidence: PMID 11004509, 1149741

10. MAR04158, EC 2.7.7.23
   H+ + N-acetylglucosamine-1-phosphate + UTP => PPi + UDP-N-acetylglucosamine  (cytosol)
   Genes: UAP1 or UAP1L1
   Evidence: PMID 6303311

11. MAR04159, EC 5.1.3.7
   UDP-N-acetyl-D-galactosamine <=> UDP-N-acetylglucosamine  (cytosol)
   Genes: GALE
   Evidence: PMID 11841944, 2820646, 656081

12. MAR04526, EC 5.1.3.14
   H2O + UDP-N-acetylglucosamine => H+ + N-acetyl-D-mannosamine + UDP  (cytosol)
   Genes: GNE
   Evidence: PMID 10431835, 15748884, 3740419, 4337336, 5063602, 5417402, 9305887, 9305888

13. MAR04527, EC 5.1.3.8
   N-acetyl-D-mannosamine <=> N-acetylglucosamine  (cytosol)
   Genes: RENBP
   Evidence: PMID 10502668, 11098137, 3977862, 3995085, 6303311, 9990133

14. MAR04524, EC 2.7.1.59
   ATP + N-acetylglucosamine => ADP + H+ + N-acetylglucosamine-6-phosphate  (cytosol)
   Genes: NAGK
   Evidence: PMID 10824116, 9523722

15. MAR04528, EC 2.7.1.60
   ATP + N-acetyl-D-mannosamine => ADP + H+ + N-acetylmannosamine-6-phosphate  (cytosol)
   Genes: GNE
   Evidence: PMID 10431835, 6303311

16. MAR04529, EC 2.5.1.56, 2.5.1.57
   H2O + N-acetylmannosamine-6-phosphate + PEP => N-acetylneuraminate-9-phosphate + Pi  (cytosol)
   Genes: NANS
   Evidence: PMID 10749855, 11886839, 3977862, 6093772

17. MAR04530, EC 3.1.3.29
   H2O + N-acetylneuraminate-9-phosphate => N-acetylneuraminate + Pi  (cytosol)
   Genes: NANP
   Evidence: PMID 16237198, 6093772, 6651781

18. MAR04531, EC 1.14.18.2
   H+ + N-acetylneuraminate + NADH + O2 => H2O + NAD+ + neungc  (cytosol)
   Evidence: PMID 11522391, 12192086

19. MAR04532, EC 2.7.7.43
   CMP-neuNGc + PPi <=> CTP + neungc  (cytosol)
   Genes: CMAS
   Evidence: PMID 1577759, 422125, 4288894, 4803836, 9689047

20. MAR08377, EC 2.7.7.43
   CTP + N-acetylneuraminate => CMP-N-acetylneuraminate + PPi  (cytosol)
   Genes: CMAS

21. MAR08373
   N-acetyl-D-mannosamine + pyruvate <=> N-acetylneuraminate  (cytosol)
   Genes: NPL

22. MAR04525, EC 5.1.3.14
   H2O + UDP-N-acetylglucosamine => H+ + N-acetyl-D-mannosamine + UDP  (endoplasmic reticulum)
   Genes: GNE
   Evidence: PMID 10431835, 15748884, 3740419, 4337336, 5063602, 5417402, 9305887, 9305888

23. MAR04533, EC 1.14.18.2
   CMP-neuNGc + H2O + NAD+ => CMP-N-acetylneuraminate + H+ + NADH + O2  (cytosol)
   Evidence: PMID 11211935, 2249689, 8112313 Closed in the default model.

24. MAR04534, EC 1.14.18.2
   CMP-neuNGc + H2O + NADP+ => CMP-N-acetylneuraminate + H+ + NADPH + O2  (cytosol)
   Evidence: PMID 10052592, 1964451, 2249689

25. MAR04536, EC 2.7.7.43
   CMP-N-acetylneuraminate + PPi <=> CTP + N-acetylneuraminate  (nucleus)
   Genes: CMAS
   Evidence: PMID 6084482, 9689047

26. MAR08366
   ATP + N-acetylgalactosamine => ADP + H+ + N-acetylgalactosamine-1-phosphate  (cytosol) Closed in the default model.

27. MAR08368
   H+ + N-acetylgalactosamine-1-phosphate + UTP => PPi + UDP-N-acetyl-D-galactosamine  (cytosol) Closed in the default model.

28. MAR08367
   ITP + N-acetylgalactosamine => H+ + IDP + N-acetylgalactosamine-1-phosphate  (cytosol) Closed in the default model.

29. MAR08371
   H2O + mannose-6-phosphate + PEP => 3-deoxy-D-glycero-D-galacto-2-nonulosonic acid-9-phosphate + Pi  (cytosol)
   Genes: NANS

30. MAR08372
   3-deoxy-D-glycero-D-galacto-2-nonulosonic acid-9-phosphate + H2O => 3-deoxy-D-glycero-D-galacto-2-nonulosonic acid + Pi  (cytosol)

31. MAR08375, EC 3.2.1.14
   chitin-component + H2O => N-acetylglucosamine  (cytosol)
   Genes: MANSC1 or CHI3L1 or CHIT1 or CHIA Closed in the default model.

32. MAR08376, EC 3.2.1.14
   chitin-component + H2O => N-acetylglucosamine  (extracellular)
   Genes: CHIA Closed in the default model.

Genes: CHIT1, CHIA, HEXB, HEXD, HEXA, UXS1, UAP1, UAP1L1, GALE, GNPDA1, GNPDA2, GFPT2, GFPT1, GCK, HKDC1, HK1, HK2, HK3, NAGK, GNE, RENBP, NANS, NANP, CMAS, GNPNAT1, AMDHD2, CEMP1, PGM3, NPL, MANSC1, CHI3L1

Subsystem: Amino sugar and nucleotide sugar metabolism